Pathway: Cationic antimicrobial peptide (CAMP) resistance - Arthrobacter sp. 'calajunan' LS16
KEGG pathway arl01503
Organism: Arthrobacter sp. 'calajunan' LS16 (Prokaryotes > Bacteria > Actinomycetota > Arthrobacter)
Projected from a reference pathway through KEGG orthologs, so not all of it need apply to this organism.
Only part of this genome's gene assignments is listed here.
Class: Human Diseases > Drug resistance: antimicrobial

Cationic antimicrobial peptides (CAMPs) play an important role in host defense against microbial infection and are key components of the innate immune response. These are found among all classes of life ranging from prokaryotes to humans. In addition to the natural peptides, thousands of synthetic variants have been produced. CAMPs weaken the integrity of the bacterial inner and outer membranes and subsequently kill bacterial cells. On the other hand, bacteria have developed a number of mechanisms against CAMPs. These resistance mechanisms include decreased affinity to CAMPs by substitution of anionic cell surface constituents with cationic molecules; biosynthesis and crosslinking of cell envelope components; external trapping mechanisms that bind or neutralize the CAMPs by direct secretion of proteins, or the release of CAMPs binding molecules from the host cell surface; membrane efflux pumps; and production of peptidases.

Genes
AFL94_00075: peptidylprolyl isomerase [K03767; EC 5.2.1.8]
